A KEGG organism pathway
Organism: Mycobacterium liflandii (Prokaryotes > Bacteria > Actinomycetota > Mycobacterium) (part 1 of 2)
Genes are placed on KEGG's reference pathway by orthology. The organism may not use every step.

Reaction sequence 1:
Step 1: Cob(II)yrinate a,c diamide => Adenosyl cobyrinate a,c diamide. 2 ATP + 2 Cob(II)yrinate a,c diamide + [Reduced NADPH---hemoprotein reductase] <=> 2 Triphosphate + 2 Adenosyl cobyrinate a,c diamide + [Oxidized NADPH---hemoprotein reductase] (R12184, EC 2.5.1.17). Catalysed by cob(I)alamin adenosyltransferase: MULP_04249; cob(I)alamin adenosyltransferase: cobO (MULP_02053).
Step 2: Adenosyl cobyrinate a,c diamide => Adenosyl cobyrinate hexaamide. Adenosyl cobyrinate a,c diamide + 4 L-Glutamine + 4 ATP + 4 H2O <=> Adenosyl cobyrinate hexaamide + 4 L-Glutamate + 4 Orthophosphate + 4 ADP (R05225, EC 6.3.5.10). Catalysed by adenosylcobyric acid synthase: cobQ (MULP_04080).
Step 3: Adenosyl cobyrinate hexaamide => Adenosyl cobinamide. ATP + Adenosyl cobyrinate hexaamide + (R)-1-Aminopropan-2-ol <=> ADP + Orthophosphate + Adenosyl cobinamide (R07302, EC 6.3.1.10). Catalysed by adenosylcobinamide-phosphate synthase: cobD (MULP_03545).
Step 4: Adenosyl cobinamide => Adenosyl cobinamide phosphate. Adenosyl cobinamide + ATP <=> Adenosyl cobinamide phosphate + ADP (R05221, EC 2.7.1.156). Catalysed by adenosylcobinamide kinase / adenosylcobinamide-phosphate guanylyltransferase: cobU (MULP_03483). Alternatively: Adenosyl cobinamide + GTP <=> Adenosyl cobinamide phosphate + GDP (R06558, EC 2.7.1.156). Catalysed by adenosylcobinamide kinase / adenosylcobinamide-phosphate guanylyltransferase: cobU.
  Alternative to steps 3-4: Adenosyl cobyrinate hexaamide => Adenosyl cobinamide phosphate. Adenosyl cobyrinate hexaamide + D-1-Aminopropan-2-ol O-phosphate + ATP <=> Adenosyl cobinamide phosphate + ADP + Orthophosphate (R06529, EC 6.3.1.10). Catalysed by adenosylcobinamide-phosphate synthase: cobD.
Step 5: Adenosyl cobinamide phosphate => Adenosine-GDP-cobinamide. Adenosyl cobinamide phosphate + GTP <=> Adenosine-GDP-cobinamide + Diphosphate (R05222, EC 2.7.7.62). Catalysed by adenosylcobinamide kinase / adenosylcobinamide-phosphate guanylyltransferase: cobU.
Step 6: New starting compound: Dimethylbenzimidazole => N1-(5-Phospho-alpha-D-ribosyl)-5,6-dimethylbenzimidazole. Nicotinate D-ribonucleotide + Dimethylbenzimidazole <=> Nicotinate + N1-(5-Phospho-alpha-D-ribosyl)-5,6-dimethylbenzimidazole + H+ (R04148, EC 2.4.2.21). Catalysed by nicotinate-nucleotide--dimethylbenzimidazole phosphoribosyltransferase: cobT (MULP_03484).
Step 7: N1-(5-Phospho-alpha-D-ribosyl)-5,6-dimethylbenzimidazole => alpha-Ribazole. N1-(5-Phospho-alpha-D-ribosyl)-5,6-dimethylbenzimidazole + H2O <=> alpha-Ribazole + Orthophosphate (R04594, EC 3.1.3.73). Catalysed by ribonuclease H / adenosylcobalamin/alpha-ribazole phosphatase: MULP_03538.
Step 8: Adenosine-GDP-cobinamide + alpha-Ribazole => Cobamide coenzyme. Cobamide coenzyme + GMP <=> Adenosine-GDP-cobinamide + alpha-Ribazole (R05223, EC 2.7.8.26). Catalysed by adenosylcobinamide-GDP ribazoletransferase: cobS (MULP_03485).

Reaction sequence 2:
Step 1: L-Glutamyl-tRNA(Glu) => (S)-4-Amino-5-oxopentanoate. L-Glutamyl-tRNA(Glu) + NADPH + H+ <=> (S)-4-Amino-5-oxopentanoate + tRNA(Glu) + NADP+ (R04109, EC 1.2.1.70). Catalysed by glutamyl-tRNA reductase: hemA (MULP_00874).
Step 2: (S)-4-Amino-5-oxopentanoate => 5-Aminolevulinate. 5-Aminolevulinate <=> (S)-4-Amino-5-oxopentanoate (R02272, EC 5.4.3.8). Catalysed by glutamate-1-semialdehyde 2,1-aminomutase: hemL (MULP_00898).
Step 3: 5-Aminolevulinate => Porphobilinogen. 2 5-Aminolevulinate <=> Porphobilinogen + 2 H2O (R00036, EC 4.2.1.24). Catalysed by porphobilinogen synthase: hemB (MULP_00871).
Step 4: Porphobilinogen => Hydroxymethylbilane. 4 Porphobilinogen + H2O <=> Hydroxymethylbilane + 4 Ammonia (R00084, EC 2.5.1.61). Catalysed by hydroxymethylbilane synthase: hemC (MULP_00873).
Step 5: Hydroxymethylbilane => Uroporphyrinogen III. Hydroxymethylbilane <=> Uroporphyrinogen III + H2O (R03165, EC 4.2.1.75). Catalysed by uroporphyrinogen-III synthase: MULP_00523; uroporphyrinogen III methyltransferase / synthase: hemD (MULP_00872).
Step 6: Uroporphyrinogen III => Coproporphyrinogen III. Uroporphyrinogen III <=> Coproporphyrinogen III + 4 CO2 (R03197, EC 4.1.1.37). Catalysed by uroporphyrinogen decarboxylase: hemE (MULP_02212).
Step 7: Coproporphyrinogen III => Coproporphyrin III. Coproporphyrinogen III + 3 Oxygen <=> Coproporphyrin III + 3 Hydrogen peroxide (R04178, EC 1.3.3.15). Catalysed by protoporphyrinogen/coproporphyrinogen III oxidase: hemY (MULP_02213).
Step 8: Coproporphyrin III => Fe-coproporphyrin III. Fe-coproporphyrin III + 2 H+ <=> Coproporphyrin III + Fe2+ (R11329, EC 4.99.1.9). Catalysed by protoporphyrin/coproporphyrin ferrochelatase: hemZ (MULP_03317).
Step 9: Fe-coproporphyrin III => Heme. Fe-coproporphyrin III + 2 Hydrogen peroxide <=> Heme + 2 CO2 + 4 H2O (R11522, EC 1.3.98.5). Catalysed by hydrogen peroxide-dependent heme synthase: MULP_02214.

Reaction sequence 3:
Step 1: L-Glutamyl-tRNA(Glu) => (S)-4-Amino-5-oxopentanoate. Reaction R04109 (hemA), as in step 1 of reaction sequence 2.
Step 2: (S)-4-Amino-5-oxopentanoate => 5-Aminolevulinate. Reaction R02272 (hemL), as in step 2 of reaction sequence 2.
Step 3: 5-Aminolevulinate => Porphobilinogen. Reaction R00036 (hemB), as in step 3 of reaction sequence 2.
Step 4: Porphobilinogen => Hydroxymethylbilane. Reaction R00084 (hemC), as in step 4 of reaction sequence 2.
Step 5: Hydroxymethylbilane => Uroporphyrinogen III. Reaction R03165 (MULP_00523, hemD), as in step 5 of reaction sequence 2.
Step 6: Uroporphyrinogen III => Precorrin 2. 2 S-Adenosyl-L-methionine + Uroporphyrinogen III <=> 2 S-Adenosyl-L-homocysteine + Precorrin 2 (R03194, EC 2.1.1.107). Catalysed by uroporphyrin-III C-methyltransferase / precorrin-2 dehydrogenase / sirohydrochlorin ferrochelatase: cysG (MULP_02055); uroporphyrinogen III methyltransferase / synthase: hemD.
Step 7: Precorrin 2 => Sirohydrochlorin. Precorrin 2 + NAD+ <=> Sirohydrochlorin + NADH + H+ (R03947, EC 1.3.1.76). Catalysed by uroporphyrin-III C-methyltransferase / precorrin-2 dehydrogenase / sirohydrochlorin ferrochelatase: cysG.
Step 8: Sirohydrochlorin => Siroheme. Siroheme + 2 H+ <=> Fe2+ + Sirohydrochlorin (R02864, EC 4.99.1.4). Catalysed by uroporphyrin-III C-methyltransferase / precorrin-2 dehydrogenase / sirohydrochlorin ferrochelatase: cysG.

Reaction sequence 4:
Step 1: UMP <=> UDP. ATP + UMP <=> ADP + UDP (R00158, EC 2.7.4.22). Catalysed by uridylate kinase: pyrH (MULP_01985).
Step 2: UDP <=> UTP. ATP + UDP <=> ADP + UTP (R00156, EC 2.7.4.6). Catalysed by nucleoside-diphosphate kinase: ndkA (MULP_04028).
Step 3: UTP => CTP. ATP + UTP + Ammonia <=> ADP + Orthophosphate + CTP (R00571, EC 6.3.4.2). Catalysed by CTP synthase: pyrG (MULP_03109). Alternatively: ATP + UTP + L-Glutamine + H2O <=> ADP + Orthophosphate + CTP + L-Glutamate (R00573, EC 6.3.4.2). Catalysed by CTP synthase: pyrG.
Step 4: CTP <=> CDP. ATP + CDP <=> ADP + CTP (R00570, EC 2.7.4.6). Catalysed by nucleoside-diphosphate kinase: ndkA.

Reaction sequence 5:
Step 1: L-Aspartate => Iminoaspartate. L-Aspartate + Oxygen <=> Iminoaspartate + Hydrogen peroxide (R00481, EC 1.4.3.16). Catalysed by L-aspartate oxidase: nadB (MULP_03229).
Step 2: Iminoaspartate => Quinolinate. Quinolinate + 2 H2O + Orthophosphate <=> Iminoaspartate + Glycerone phosphate (R04292, EC 2.5.1.72). Catalysed by quinolinate synthase: nadA (MULP_03230).
Step 3: Quinolinate => Nicotinate D-ribonucleotide. Nicotinate D-ribonucleotide + Diphosphate + CO2 <=> Quinolinate + 5-Phospho-alpha-D-ribose 1-diphosphate (R03348, EC 2.4.2.19). Catalysed by nicotinate-nucleotide pyrophosphorylase (carboxylating): nadC (MULP_03228).
Step 4: Nicotinate D-ribonucleotide => Deamino-NAD+. ATP + Nicotinate D-ribonucleotide <=> Diphosphate + Deamino-NAD+ (R03005, EC 2.7.7.18). Catalysed by nicotinate-nucleotide adenylyltransferase: nadD (MULP_04001).
Step 5: Deamino-NAD+ => NAD+. ATP + Deamino-NAD+ + L-Glutamine + H2O <=> AMP + Diphosphate + NAD+ + L-Glutamate (R00257, EC 6.3.5.1). Catalysed by NAD+ synthase (glutamine-hydrolysing): nadE (MULP_04013).

Reaction sequence 6:
Step 1: L-Valine <=> 3-Methyl-2-oxobutanoic acid. L-Valine + 2-Oxoglutarate <=> 3-Methyl-2-oxobutanoic acid + L-Glutamate (R01214, EC 2.6.1.42). Catalysed by branched-chain amino acid aminotransferase: ilvE (MULP_03487).
Step 2: 3-Methyl-2-oxobutanoic acid => 2-Dehydropantoate. 5,10-Methylenetetrahydrofolate + 3-Methyl-2-oxobutanoic acid + H2O <=> Tetrahydrofolate + 2-Dehydropantoate (R01226, EC 2.1.2.11). Catalysed by 3-methyl-2-oxobutanoate hydroxymethyltransferase: panB (MULP_03532).
Step 3: 2-Dehydropantoate => (R)-Pantoate. (R)-Pantoate + NADP+ <=> 2-Dehydropantoate + NADPH + H+ (R02472, EC 1.1.1.169). Catalysed by 2-dehydropantoate 2-reductase: apbA (MULP_00891), apbA_1 (MULP_03012).
Step 4: New starting compound: L-Aspartate => beta-Alanine. L-Aspartate <=> beta-Alanine + CO2 (R00489, EC 4.1.1.11). Catalysed by aspartate 1-decarboxylase: panD_1 (MULP_00692), panD (MULP_05365).
Step 5: (R)-Pantoate + beta-Alanine => Pantothenate. ATP + (R)-Pantoate + beta-Alanine <=> AMP + Diphosphate + Pantothenate (R02473, EC 6.3.2.1). Catalysed by pantoate--beta-alanine ligase: panC (MULP_05366).

Reaction sequence 7:
Step 1: Pantothenate => D-4'-Phosphopantothenate. ATP + Pantothenate <=> ADP + D-4'-Phosphopantothenate (R03018, EC 2.7.1.33). Catalysed by type I pantothenate kinase: coaA (MULP_04591); type III pantothenate kinase: MULP_05364.
Step 2: D-4'-Phosphopantothenate => (R)-4'-Phosphopantothenoyl-L-cysteine. CTP + D-4'-Phosphopantothenate + L-Cysteine <=> CMP + Diphosphate + (R)-4'-Phosphopantothenoyl-L-cysteine (R04231, EC 6.3.2.5). Catalysed by phosphopantothenoylcysteine decarboxylase / phosphopantothenate---cysteine ligase: dfp (MULP_02961).
Step 3: (R)-4'-Phosphopantothenoyl-L-cysteine => Pantetheine 4'-phosphate. (R)-4'-Phosphopantothenoyl-L-cysteine <=> Pantetheine 4'-phosphate + CO2 (R03269, EC 4.1.1.36). Catalysed by phosphopantothenoylcysteine decarboxylase / phosphopantothenate---cysteine ligase: dfp.
Step 4: Pantetheine 4'-phosphate => Dephospho-CoA. ATP + Pantetheine 4'-phosphate <=> Diphosphate + Dephospho-CoA (R03035, EC 2.7.7.3). Catalysed by pantetheine-phosphate adenylyltransferase: kdtB (MULP_01906).
Step 5: Dephospho-CoA => CoA. ATP + Dephospho-CoA <=> ADP + CoA (R00130, EC 2.7.1.24). Catalysed by dephospho-CoA kinase: coaE (MULP_03182).

Reaction sequence 8:
Step 1: Pimeloyl-[acyl-carrier protein] => 8-Amino-7-oxononanoate. Pimeloyl-[acyl-carrier protein] + L-Alanine <=> 8-Amino-7-oxononanoate + Acyl-carrier protein + CO2 (R10124, EC 2.3.1.47). Catalysed by 8-amino-7-oxononanoate synthase: bioF1 (MULP_03238), bioF2 (MULP_05220).
Step 2: New starting compound: Pimeloyl-CoA => 8-Amino-7-oxononanoate. Pimeloyl-CoA + L-Alanine <=> 8-Amino-7-oxononanoate + CoA + CO2 (R03210, EC 2.3.1.47). Catalysed by 8-amino-7-oxononanoate synthase: bioF1, bioF2.
Step 3: 8-Amino-7-oxononanoate => 7,8-Diaminononanoate. S-Adenosyl-L-methionine + 8-Amino-7-oxononanoate <=> S-Adenosyl-4-methylthio-2-oxobutanoate + 7,8-Diaminononanoate (R03231, EC 2.6.1.62). Catalysed by adenosylmethionine---8-amino-7-oxononanoate aminotransferase: bioA (MULP_03239).
Step 4: 7,8-Diaminononanoate => Dethiobiotin. ATP + 7,8-Diaminononanoate + CO2 <=> ADP + Orthophosphate + Dethiobiotin (R03182, EC 6.3.3.3). Catalysed by dethiobiotin synthetase: bioD (MULP_03237).
Step 5: Dethiobiotin => Biotin. Dethiobiotin + Sulfur donor + 2 S-Adenosyl-L-methionine + 2 e- + 2 H+ <=> Biotin + 2 L-Methionine + 2 5'-Deoxyadenosine (R01078, EC 2.8.1.6). Catalysed by biotin synthase: bioB (MULP_03235).

Reaction sequence 9:
Step 1: IMP => N6-(1,2-Dicarboxyethyl)-AMP. GTP + IMP + L-Aspartate <=> GDP + Orthophosphate + N6-(1,2-Dicarboxyethyl)-AMP (R01135, EC 6.3.4.4). Catalysed by adenylosuccinate synthase: purA (MULP_00673).
Step 2: N6-(1,2-Dicarboxyethyl)-AMP => AMP. N6-(1,2-Dicarboxyethyl)-AMP <=> Fumarate + AMP (R01083, EC 4.3.2.2). Catalysed by adenylosuccinate lyase: purB (MULP_05157).
Step 3: AMP => ADP. ATP + AMP <=> 2 ADP (R00127, EC 2.7.4.3). Catalysed by adenylate kinase: adk (MULP_01203).
Step 4: ADP => ATP. ATP + NDP <=> ADP + Nucleoside triphosphate (R00331, EC 2.7.4.6). Catalysed by nucleoside-diphosphate kinase: ndkA.

Reaction sequence 10:
Step 1: Octanoyl-[acp] => [Lipoyl-carrier protein E2]-N6-octanoyl-L-lysine. Octanoyl-[acp] + Lipoyl-carrier protein E2 <=> [Lipoyl-carrier protein E2]-N6-octanoyl-L-lysine + Acyl-carrier protein (R12427, EC 2.3.1.181). Catalysed by lipoyl(octanoyl) transferase: lipB (MULP_03517).
Step 2: [Lipoyl-carrier protein E2]-N6-octanoyl-L-lysine => Enzyme N6-(dihydrolipoyl)lysine. [Lipoyl-carrier protein E2]-N6-octanoyl-L-lysine + [Fe-S] cluster scaffold protein carrying a [4Fe-4S]2+ cluster + 2 S-Adenosyl-L-methionine + 2 Reduced [2Fe-2S] ferredoxin + 8 H+ <=> Enzyme N6-(dihydrolipoyl)lysine + [Fe-S] cluster scaffold protein + 2 Hydrogen sulfide + 4 Fe2+ + 2 L-Methionine + 2 5'-Deoxyadenosine + 2 Oxidized [2Fe-2S] ferredoxin (R12423, EC 2.8.1.8). Catalysed by lipoyl synthase: lipA (MULP_03518).
Step 3: From the substrate of step 1: Octanoyl-[acp] => [Glycine cleavage system H]-N6-octanoyl-L-lysine. Octanoyl-[acp] + Glycine cleavage system H <=> [Glycine cleavage system H]-N6-octanoyl-L-lysine + Acyl-carrier protein (R12428, EC 2.3.1.181). Catalysed by lipoyl(octanoyl) transferase: lipB.
Step 4: [Glycine cleavage system H]-N6-octanoyl-L-lysine => Dihydrolipoylprotein. [Glycine cleavage system H]-N6-octanoyl-L-lysine + [Fe-S] cluster scaffold protein carrying a [4Fe-4S]2+ cluster + 2 S-Adenosyl-L-methionine + 2 Reduced [2Fe-2S] ferredoxin + 8 H+ <=> Dihydrolipoylprotein + [Fe-S] cluster scaffold protein + 2 Hydrogen sulfide + 4 Fe2+ + 2 L-Methionine + 2 5'-Deoxyadenosine + 2 Oxidized [2Fe-2S] ferredoxin (R12424, EC 2.8.1.8). Catalysed by lipoyl synthase: lipA.

Reaction sequence 11:
Step 1: Uroporphyrinogen III => Precorrin 2. Reaction R03194 (cysG, hemD), as in step 6 of reaction sequence 3.
Step 2: Precorrin 2 => Precorrin 3A. S-Adenosyl-L-methionine + Precorrin 2 <=> S-Adenosyl-L-homocysteine + Precorrin 3A + H+ (R03948, EC 2.1.1.130). Catalysed by precorrin-2 C20-methyltransferase / precorrin-3B C17-methyltransferase: cobIJ (MULP_02764).
Step 3: Precorrin 3A => Precorrin 3B. Precorrin 3A + Oxygen + NADH + H+ <=> Precorrin 3B + NAD+ + H2O (R05217, EC 1.14.13.83). Catalysed by precorrin-3B synthase: MULP_02766.
Step 4: Precorrin 3B => Precorrin 4. S-Adenosyl-L-methionine + Precorrin 3B <=> S-Adenosyl-L-homocysteine + Precorrin 4 (R05180, EC 2.1.1.131). Catalysed by precorrin-2 C20-methyltransferase / precorrin-3B C17-methyltransferase: cobIJ.
Step 5: Precorrin 4 => Precorrin 5. S-Adenosyl-L-methionine + Precorrin 4 <=> S-Adenosyl-L-homocysteine + Precorrin 5 (R05181, EC 2.1.1.133). Catalysed by precorrin-4/cobalt-precorrin-4 C11-methyltransferase: cobM (MULP_02755).
Step 6: Precorrin 5 => Precorrin 6X. Precorrin 6X + Acetate + S-Adenosyl-L-homocysteine <=> Precorrin 5 + S-Adenosyl-L-methionine + H2O (R05219, EC 2.1.1.152). Catalysed by precorrin-6A synthase: MULP_04780.
Step 7: Precorrin 6X => Precorrin 6Y. Precorrin 6Y + NADP+ <=> Precorrin 6X + NADPH + H+ (R05150, EC 1.3.1.54). Catalysed by precorrin-6A/cobalt-precorrin-6A reductase: cobK (MULP_02756).
Step 8: Precorrin 6Y => Precorrin 8X. 2 S-Adenosyl-L-methionine + Precorrin 6Y <=> 2 S-Adenosyl-L-homocysteine + Precorrin 8X + CO2 (R05149, EC 2.1.1.132). Catalysed by precorrin-6B C5,15-methyltransferase / cobalt-precorrin-6B C5,C15-methyltransferase: cobL (MULP_02754).
Step 9: Precorrin 8X <=> Hydrogenobyrinate (R05177, EC 5.4.99.61). Catalysed by precorrin-8X/cobalt-precorrin-8 methylmutase: cobH (MULP_02765).
Step 10: Hydrogenobyrinate => Hydrogenobyrinate a,c diamide. Hydrogenobyrinate + 2 L-Glutamine + 2 ATP + 2 H2O <=> Hydrogenobyrinate a,c diamide + 2 Orthophosphate + 2 L-Glutamate + 2 ADP (R05224, EC 6.3.5.9). Catalysed by cobyrinic acid a,c-diamide synthase: cobB (MULP_02054).
Step 11: Hydrogenobyrinate a,c diamide => Cob(II)yrinate a,c diamide. Hydrogenobyrinate a,c diamide + Cobalt ion + ATP + H2O <=> Cob(II)yrinate a,c diamide + Orthophosphate + ADP + H+ (R05227, EC 6.6.1.2). Catalysed by cobaltochelatase CobN: cobN (MULP_02773).

Reaction sequence 12 (genes listed for only part of it):
Step 1: L-Glutamate => L-Glutamyl-tRNA(Glu). tRNA(Glu) + L-Glutamate + ATP <=> L-Glutamyl-tRNA(Glu) + Diphosphate + AMP (R05578, EC 6.1.1.17). Catalysed by glutamyl-tRNA synthetase: gltS (MULP_01872).
Step 2: L-Glutamyl-tRNA(Glu) => (S)-4-Amino-5-oxopentanoate. Reaction R04109 (hemA), as in step 1 of reaction sequence 2.
Step 3: (S)-4-Amino-5-oxopentanoate => 5-Aminolevulinate. Reaction R02272 (hemL), as in step 2 of reaction sequence 2.
Step 4: 5-Aminolevulinate => Porphobilinogen. Reaction R00036 (hemB), as in step 3 of reaction sequence 2.
Step 5: Porphobilinogen => Hydroxymethylbilane. Reaction R00084 (hemC), as in step 4 of reaction sequence 2.
Step 6: Hydroxymethylbilane => Uroporphyrinogen III. Reaction R03165 (MULP_00523, hemD), as in step 5 of reaction sequence 2.
Step 7: Uroporphyrinogen III => Coproporphyrinogen III. Reaction R03197 (hemE), as in step 6 of reaction sequence 2.
Step 8: Coproporphyrinogen III => Protoporphyrinogen IX. Reaction R03220 or R06895. No gene is listed for this step.
Step 9: Protoporphyrinogen IX => Protoporphyrin. Protoporphyrinogen IX + 3 Oxygen <=> Protoporphyrin + 3 Hydrogen peroxide (R03222, EC 1.3.3.4). Catalysed by protoporphyrinogen/coproporphyrinogen III oxidase: hemY.
Step 10: Protoporphyrin => Heme. Protoporphyrin + Fe2+ <=> Heme + 2 H+ (R00310, EC 4.98.1.1). Catalysed by protoporphyrin/coproporphyrin ferrochelatase: hemZ.

Reaction sequence 13 (genes listed for only part of it):
Step 1: GTP => 2,5-Diamino-6-(5-phospho-D-ribosylamino)pyrimidin-4(3H)-one. GTP + 4 H2O <=> Formate + 2,5-Diamino-6-(5-phospho-D-ribosylamino)pyrimidin-4(3H)-one + 2 Orthophosphate (R00425, EC 3.5.4.25). Catalysed by 3,4-dihydroxy 2-butanone 4-phosphate synthase / GTP cyclohydrolase II: ribA1 (MULP_02631), MULP_02943.
Step 2: 2,5-Diamino-6-(5-phospho-D-ribosylamino)pyrimidin-4(3H)-one => 5-Amino-6-(5'-phosphoribosylamino)uracil. 2,5-Diamino-6-(5-phospho-D-ribosylamino)pyrimidin-4(3H)-one + H2O <=> 5-Amino-6-(5'-phosphoribosylamino)uracil + Ammonia (R03459, EC 3.5.4.26). Catalysed by diaminohydroxyphosphoribosylaminopyrimidine deaminase / 5-amino-6-(5-phosphoribosylamino)uracil reductase: ribG (MULP_02947).
Step 3: 5-Amino-6-(5'-phosphoribosylamino)uracil => 5-Amino-6-(5'-phospho-D-ribitylamino)uracil. 5-Amino-6-(5'-phospho-D-ribitylamino)uracil + NADP+ <=> 5-Amino-6-(5'-phosphoribosylamino)uracil + NADPH + H+ (R03458, EC 1.1.1.193). Catalysed by diaminohydroxyphosphoribosylaminopyrimidine deaminase / 5-amino-6-(5-phosphoribosylamino)uracil reductase: ribG.
Step 4: 5-Amino-6-(5'-phospho-D-ribitylamino)uracil => 5-Amino-6-(1-D-ribitylamino)uracil. Reaction R07280. No gene is listed for this step.
Step 5: New starting compound: D-Ribulose 5-phosphate => L-3,4-Dihydroxybutan-2-one 4-phosphate. D-Ribulose 5-phosphate <=> L-3,4-Dihydroxybutan-2-one 4-phosphate + Formate (R07281, EC 4.1.99.12). Catalysed by 3,4-dihydroxy 2-butanone 4-phosphate synthase: ribA1; 3,4-dihydroxy 2-butanone 4-phosphate synthase / GTP cyclohydrolase II: ribA1, MULP_02943.
Step 6: 5-Amino-6-(1-D-ribitylamino)uracil + L-3,4-Dihydroxybutan-2-one 4-phosphate => 6,7-Dimethyl-8-(D-ribityl)lumazine. 5-Amino-6-(1-D-ribitylamino)uracil + L-3,4-Dihydroxybutan-2-one 4-phosphate <=> 6,7-Dimethyl-8-(D-ribityl)lumazine + 2 H2O + Orthophosphate (R04457, EC 2.5.1.78). Catalysed by 6,7-dimethyl-8-ribityllumazine synthase: ribH (MULP_02942).
Step 7: 6,7-Dimethyl-8-(D-ribityl)lumazine => Riboflavin. 2 6,7-Dimethyl-8-(D-ribityl)lumazine <=> Riboflavin + 5-Amino-6-(1-D-ribitylamino)uracil (R00066, EC 2.5.1.9). Catalysed by riboflavin synthase: ribC (MULP_02944).
Step 8: Riboflavin => FMN. ATP + Riboflavin <=> ADP + FMN (R00549, EC 2.7.1.26). Catalysed by riboflavin kinase / FMN adenylyltransferase: ribF (MULP_02092).
Step 9: FMN => FAD. ATP + FMN <=> Diphosphate + FAD (R00161, EC 2.7.7.2). Catalysed by riboflavin kinase / FMN adenylyltransferase: ribF.

Reaction sequence 14:
Step 1: L-Glutamine => Carbamoyl phosphate. 2 ATP + L-Glutamine + HCO3- + H2O <=> 2 ADP + Orthophosphate + L-Glutamate + Carbamoyl phosphate (R00575, EC 6.3.5.5). Catalysed by carbamoyl-phosphate synthase large subunit: carB (MULP_02966); carbamoyl-phosphate synthase small subunit: carA (MULP_02967).
Step 2: Carbamoyl phosphate => N-Carbamoyl-L-aspartate. Carbamoyl phosphate + L-Aspartate <=> Orthophosphate + N-Carbamoyl-L-aspartate (R01397, EC 2.1.3.2). Catalysed by aspartate carbamoyltransferase catalytic subunit: pyrB (MULP_02970).
Step 3: N-Carbamoyl-L-aspartate => (S)-Dihydroorotate. (S)-Dihydroorotate + H2O <=> N-Carbamoyl-L-aspartate (R01993, EC 3.5.2.3). Catalysed by dihydroorotase: pyrC (MULP_02969).

Name of this pathway: Biosynthesis of cofactors - Mycobacterium liflandii
KEGG pathway mli01240
Class: Pathway map
